SRR9275192.asm1 (Gibbons-Lab/2021_microbiome_course_data): Valine, leucine and isoleucine degradation
Organism: an organism or community that the file does not name
6 reactions and 4 genes.
The model file names no subsystems; reactions are grouped by the subsystem or pathway that their identifiers have in BiGG, VMH, KEGG or MetaCyc, so a group may be only a fragment of its pathway.

1. 3-hydroxyacyl-CoA dehydratase (3-hydroxyisobutyryl-CoA) (mitochondria) (ECOAH12), EC 4.2.1.17
   2-Methylprop-2-enoyl-CoA + H2O -> (S)-3-Hydroxyisobutyryl-CoA  (cytosol)

2. Methylcrotonoyl-CoA carboxylase (MCCC), EC 6.4.1.4
   3-Methylbut-2-enoyl-CoA + ATP + Bicarbonate -> 3-Methylglutaconyl-CoA + ADP + H+ + Phosphate  (cytosol)
   Genes: k141_16_206 or (k141_16_206 and k141_16_207)

3. Methylglutaconyl-CoA hydratase (MGCH), EC 4.2.1.18
   3-Methylglutaconyl-CoA + H2O <-> Hydroxymethylglutaryl CoA  (cytosol)

4. 2-oxoisovalerate dehydrogenase (acylating; 4-methyl-2-oxopentaoate) (OIVD1r), EC 1.2.1.25
   4-Methyl-2-oxopentanoate + CoA + NAD+ <-> CO2 + Isovaleryl-CoA + NADH  (cytosol)
   Genes: k141_16_109 or k141_52_83

5. 2-oxoisovalerate dehydrogenase (acylating; 3-methyl-2-oxobutanoate) (OIVD2), EC 1.2.1.25
   3-Methyl-2-oxobutanoate + CoA + NAD+ -> CO2 + Isobutyryl-CoA + NADH  (cytosol)
   Genes: k141_16_109 or k141_52_83

6. 2-oxoisovalerate dehydrogenase (acylating; 3-methyl-2-oxopentanoate) (OIVD3), EC 1.2.1.25
   (S)-3-Methyl-2-oxopentanoate + CoA + NAD+ -> 2-Methylbutanoyl-CoA + CO2 + NADH  (cytosol)
   Genes: k141_16_109 or k141_52_83